Pentose phosphate pathway in an organism or community that the file does not name
Subsystem of Chemical_SBO_model_complete_after_complete_adding_reactions (manuelgloeckler/ncmw), a genome-scale metabolic model of an organism or community that the file does not name. It holds 12 reactions and 9 genes.
The model file names no subsystems; reactions are grouped by the subsystem or pathway that their identifiers have in BiGG, VMH, KEGG or MetaCyc, so a group may be only a fragment of its pathway.

1. 2-dehydro-3-deoxy-phosphogluconate aldolase, EC 4.1.2.55
   2-Dehydro-3-deoxy-D-gluconate 6-phosphate → Glyceraldehyde 3-phosphate + Pyruvate  (cytosol)
   Genes: NP_438220.1

2. Transaldolase, EC 2.2.1.2
   Glyceraldehyde 3-phosphate + Sedoheptulose 7-phosphate ⇌ D-Erythrose 4-phosphate + D-Fructose 6-phosphate  (cytosol)
   Genes: NP_439282.1

3. Sedoheptulose 1,7-bisphosphate D-glyceraldehyde-3-phosphate-lyase, EC 4.1.2.13
   Sedoheptulose 1,7-bisphosphate ⇌ Dihydroxyacetone phosphate + D-Erythrose 4-phosphate  (cytosol)
   Genes: NP_438682.1

4. Transketolase, EC 2.2.1.1
   D-Erythrose 4-phosphate + D-Xylulose 5-phosphate ⇌ D-Fructose 6-phosphate + Glyceraldehyde 3-phosphate  (cytosol)
   Genes: NP_439183.1

5. Transketolase, EC 2.2.1.1
   Alpha-D-Ribose 5-phosphate + D-Xylulose 5-phosphate ⇌ Glyceraldehyde 3-phosphate + Sedoheptulose 7-phosphate  (cytosol)
   Genes: NP_439183.1

6. Phosphofructokinase (s7p), EC 2.7.1.11
   ATP + Sedoheptulose 7-phosphate → ADP + H+ + Sedoheptulose 1,7-bisphosphate  (cytosol)
   Genes: NP_439145.1

7. Glucose 6-phosphate dehydrogenase, EC 1.1.1.49
   D-Glucose 6-phosphate + NADP+ ⇌ 6-phospho-D-glucono-1,5-lactone + H+ + NADPH  (cytosol)
   Genes: NP_438715.1

8. Glucose 6 phosphate isomerase, EC 5.3.1.9
   D-Glucose 6-phosphate ⇌ Beta D glucose 6 phosphate  (cytosol)

9. Beta-D-Glucose-6-phosphate NADP+ 1-oxoreductase, EC 1.1.1.49
   NADP+ + Beta D glucose 6 phosphate → 6-phospho-D-glucono-1,5-lactone + H+ + NADPH  (cytosol)
   Genes: NP_438715.1

10. Phosphogluconate dehydrogenase, EC 1.1.1.44
   6-Phospho-D-gluconate + NADP+ → CO2 + NADPH + D-Ribulose 5-phosphate  (cytosol)
   Genes: NP_438711.1

11. Ribulose 5-phosphate 3-epimerase, EC 5.1.3.1
   D-Ribulose 5-phosphate ⇌ D-Xylulose 5-phosphate  (cytosol)
   Genes: NP_438723.2

12. Ribose-5-phosphate isomerase, EC 5.3.1.6
   Alpha-D-Ribose 5-phosphate ⇌ D-Ribulose 5-phosphate  (cytosol)
   Genes: NP_438625.1